Path2Models BMID000000142150: Glycosaminoglycan degradation
Organism: Deinococcus peraridilitoris (strain DSM 19664 / LMG 22246 / CIP 109416 / KR-200)
2 reactions and 1 gene.
The model assigns no subsystems; reactions are grouped by the KEGG pathway of their KEGG reaction, so a group may be only a fragment of its pathway. Arrows are two-way because the pipeline did not curate directions.

1. MNXR17586_i, EC 3.2.1.35
   H2O + MNXM9283 <=> N-Acetylgalactosamine + MNXM9321  (intracellular)
   Genes: Deipe_0032
   KEGG R07824

2. MNXR60523_i, EC 3.2.1.35
   H2O + MNXM7898 <=> MNXM9321 + N-Acetylgalactosamine 4-sulfate  (intracellular)
   Genes: Deipe_0032
   KEGG R07825